Fatty acid biosynthesis in Chlamydophila pecorum (strain ATCC VR-628 / E58)
Subsystem of Path2Models BMID000000141644, a genome-scale metabolic model of Chlamydophila pecorum (strain ATCC VR-628 / E58). It holds 43 reactions and 10 genes.
The model assigns no subsystems; reactions are grouped by the KEGG pathway of their KEGG reaction, so a group may be only a fragment of its pathway. Arrows are two-way because the pipeline did not curate directions.

reaction | equation | compartment | EC | gene rule | PMID
MNXR1839_i: R07765 | H(+) + NADH(2-) + (2E)-Octadecenoyl-[acp] ⇌ Octadecanoyl-[acyl-carrier protein] + NAD(+) | intracellular | 1.3.1.93 | G5S_0728 | -
MNXR1835_i: Hexadecanoyl-[acyl-carrier protein]:malonyl-CoA C-acyltransferase(decarboxylating, oxoacyl- and enoyl-reducing) | H(+) + NADH(2-) + trans-Hexadec-2-enoyl-[acp] ⇌ NAD(+) + palmitoyl-[acyl-carrier protein] | intracellular | 1.3.1.9, 2.3.1.86 | G5S_0728 | -
MNXR36453_i: R07762 | CO(2) + 3-Oxostearoyl-[acp] + holo-[acyl-carrier protein] ⇌ carboxyacetyl-[acyl-carrier protein] + palmitoyl-[acyl-carrier protein] | intracellular | 2.3.1.179, 2.3.1.199, 2.3.1.41 | G5S_0116 | -
MNXR1836_i: Hexadecanoyl-[acyl-carrier protein:malonyl-CoA C-acyltransferase(decarboxylating, oxoacyl- and enoyl-reducing and thioester-hydrolysing) | H(+) + trans-Hexadec-2-enoyl-[acp] + NADPH ⇌ NADP(+) + palmitoyl-[acyl-carrier protein] | intracellular | 1.3.1.10, 2.3.1.85 | G5S_0728 | -
MNXR192_i: R07763 | H(+) + 3-Oxostearoyl-[acp] + NADPH ⇌ 3-Hydroxyoctadecanoyl-[acp] + NADP(+) | intracellular | 1.1.1.100 | G5S_0841 | -
MNXR148_i: R07764 | H2O + (2E)-Octadecenoyl-[acp] ⇌ 3-Hydroxyoctadecanoyl-[acp] | intracellular | 4.2.1.134 | G5S_0394 | -
MNXR190_i: (3R)-3-Hydroxypalmitoyl-[acyl-carrier-protein]:NADP+ oxidoreductase | H(+) + 3-oxopalmitoyl-[acyl-carrier protein] + NADPH ⇌ (3R)-3-Hydroxypalmitoyl-[acyl-carrier protein] + NADP(+) | intracellular | 1.1.1.100, 2.3.1.85, 2.3.1.86 | G5S_0841 | -
MNXR146_i: (3R)-3-Hydroxypalmitoyl-[acyl-carrier-protein] hydro-lyase | H2O + trans-Hexadec-2-enoyl-[acp] ⇌ (3R)-3-Hydroxypalmitoyl-[acyl-carrier protein] | intracellular | 2.3.1.85, 2.3.1.86, 4.2.1.59, 4.2.1.61 | G5S_0394 | -
MNXR188_i: (3R)-3-Hydroxytetradecanoyl-[acyl-carrier-protein]:NADP+ oxidoreductase | H(+) + 3-Oxotetradecanoyl-[acp] + NADPH ⇌ (3R)-3-Hydroxytetradecanoyl-[acyl-carrier protein] + NADP(+) | intracellular | 1.1.1.100, 2.3.1.85, 2.3.1.86 | G5S_0841 | -
MNXR144_i: (3R)-3-Hydroxypalmitoyl-[acyl-carrier-protein] hydro-lyase | H2O + trans-Tetradec-2-enoyl-[acp] ⇌ (3R)-3-Hydroxytetradecanoyl-[acyl-carrier protein] | intracellular | 2.3.1.85, 2.3.1.86, 4.2.1.59, 4.2.1.61 | G5S_0394 | -
MNXR186_i: (3R)-3-Hydroxydodecanoyl-[acyl-carrier-protein]:NADP+ oxidoreductase | H(+) + 3-Oxododecanoyl-[acp] + NADPH ⇌ (R)-3-Hydroxydodecanoyl-[acp] + NADP(+) | intracellular | 1.1.1.100, 2.3.1.85, 2.3.1.86 | G5S_0841 | -
MNXR142_i: (3R)-3-Hydroxybutanoyl-[acyl-carrier-protein] hydro-lyase | H2O + trans-Dodec-2-enoyl-[acp] ⇌ (R)-3-Hydroxydodecanoyl-[acp] | intracellular | 2.3.1.85, 2.3.1.86, 4.2.1.58, 4.2.1.59, 4.2.1.60, 4.2.1.61 | G5S_0394 | -
MNXR185_i: (3R)-3-Hydroxydecanoyl-[acyl-carrier-protein]:NADP+ oxidoreductase | H(+) + 3-Oxodecanoyl-[acp] + NADPH ⇌ (3R)-3-Hydroxydecanoyl-[acyl-carrier protein] + NADP(+) | intracellular | 1.1.1.100, 2.3.1.85, 2.3.1.86 | G5S_0841 | -
MNXR141_i: (3R)-3-Hydroxybutanoyl-[acyl-carrier-protein] hydro-lyase | H2O + trans-Dec-2-enoyl-[acp] ⇌ (3R)-3-Hydroxydecanoyl-[acyl-carrier protein] | intracellular | 2.3.1.85, 2.3.1.86, 4.2.1.58, 4.2.1.59, 4.2.1.60, 4.2.1.61 | G5S_0394 | -
MNXR196_i: (3R)-3-Hydroxyoctanoyl-[acyl-carrier-protein]:NADP+ oxidoreductase | H(+) + 3-Oxooctanoyl-[acp] + NADPH ⇌ (3R)-3-Hydroxyoctanoyl-[acyl-carrier protein] + NADP(+) | intracellular | 1.1.1.100, 2.3.1.85, 2.3.1.86 | G5S_0841 | -
MNXR152_i: (3R)-3-Hydroxybutanoyl-[acyl-carrier-protein] hydro-lyase | H2O + trans-Oct-2-enoyl-[acp] ⇌ (3R)-3-Hydroxyoctanoyl-[acyl-carrier protein] | intracellular | 2.3.1.85, 2.3.1.86, 4.2.1.58, 4.2.1.59, 4.2.1.61 | G5S_0394 | -
MNXR195_i: (3R)-3-Hydroxyhexanoyl-[acyl-carrier-protein]:NADP+ oxidoreductase | H(+) + 3-Oxohexanoyl-[acp] + NADPH ⇌ (R)-3-Hydroxyhexanoyl-[acp] + NADP(+) | intracellular | 1.1.1.100, 2.3.1.85, 2.3.1.86 | G5S_0841 | -
MNXR151_i: (3R)-3-Hydroxybutanoyl-[acyl-carrier-protein] hydro-lyase | H2O + trans-Hex-2-enoyl-[acp] ⇌ (R)-3-Hydroxyhexanoyl-[acp] | intracellular | 2.3.1.85, 2.3.1.86, 4.2.1.58, 4.2.1.59 | G5S_0394 | -
MNXR15709_i: (3R)-3-Hydroxybutanoyl-[acyl-carrier protein]:NADP+ oxidoreductase | H(+) + acetoacetyl-[acyl-carrier protein] + NADPH ⇌ NADP(+) + (3R)-3-Hydroxybutanoyl-[acyl-carrier protein] | intracellular | 1.1.1.100, 2.3.1.85, 2.3.1.86 | G5S_0841 | -
MNXR7646_i: (3R)-3-Hydroxybutanoyl-[acyl-carrier-protein] hydro-lyase | H2O + But-2-enoyl-[acyl-carrier protein] ⇌ (3R)-3-Hydroxybutanoyl-[acyl-carrier protein] | intracellular | 4.2.1.58, 4.2.1.59 | G5S_0394 | -
MNXR1832_i: Tetradecanoyl-[acyl-carrier protein]:malonyl-CoA C-acyltransferase(decarboxylating, oxoacyl- and enoyl-reducing and thioester-hydrolysing) | H(+) + trans-Tetradec-2-enoyl-[acp] + NADPH ⇌ NADP(+) + myristoyl-[acyl-carrier protein] | intracellular | 1.3.1.10, 2.3.1.85 | G5S_0728 | -
MNXR36129_i: Tetradecanoyl-[acyl-carrier protein]:malonyl-[acyl-carrier-protein] C-acyltransferase (decarboxylating) | CO(2) + 3-oxopalmitoyl-[acyl-carrier protein] + holo-[acyl-carrier protein] ⇌ carboxyacetyl-[acyl-carrier protein] + myristoyl-[acyl-carrier protein] | intracellular | 2.3.1.179, 2.3.1.180, 2.3.1.41, 2.3.1.85, 2.3.1.86 | G5S_0116 | -
MNXR36022_i: Acyl-[acyl-carrier-protein]:malonyl-[acyl-carrier-protein] C-acyltransferase (decarboxylating) | acetyl-[acyl-carrier protein] + carboxyacetyl-[acyl-carrier protein] ⇌ acetoacetyl-[acyl-carrier protein] + CO(2) + holo-[acyl-carrier protein] | intracellular | 2.3.1.179, 2.3.1.180, 2.3.1.41, 2.3.1.85, 2.3.1.86 | G5S_0839 or G5S_0116 | -
MNXR35617_i: acetyl-CoA:[acyl-carrier-protein] S-acetyltransferase | CoA + acetyl-[acyl-carrier protein] ⇌ acetyl-CoA(4-) + holo-[acyl-carrier protein] | intracellular | 2.3.1.179, 2.3.1.180, 2.3.1.38, 2.3.1.41, 2.3.1.85, 2.3.1.86 | G5S_0839 | -
MNXR54913_i: dodecanoyl-[acyl-carrier-protein]:malonyl-[acyl-carrier-protein] C-acyltransferase (decarboxylating) | CO(2) + 3-Oxotetradecanoyl-[acp] + holo-[acyl-carrier protein] ⇌ carboxyacetyl-[acyl-carrier protein] + a dodecanoyl-[acp] | intracellular | 2.3.1.179, 2.3.1.180, 2.3.1.41, 2.3.1.85, 2.3.1.86 | G5S_0116 | -
MNXR55308_i: Dodecanoyl-[acyl-carrier protein]:malonyl-CoA C-acyltransferase(decarboxylating, oxoacyl- and enoyl-reducing) | H(+) + NADH(2-) + trans-Dodec-2-enoyl-[acp] ⇌ a dodecanoyl-[acp] + NAD(+) | intracellular | 1.3.1.9, 2.3.1.86 | G5S_0728 | -
MNXR55309_i: Dodecanoyl-[acyl-carrier protein]: malonyl-CoA C-acyltransferase(decarboxylating, oxoacyl- and enoyl-reducing and thioester-hydrolysing) | H(+) + trans-Dodec-2-enoyl-[acp] + NADPH ⇌ NADP(+) + a dodecanoyl-[acp] | intracellular | 1.3.1.10, 2.3.1.85 | G5S_0728 | -
MNXR36855_i: Dodecanoyl-[acyl-carrier-protein] hydrolase | H2O + a dodecanoyl-[acp] ⇌ H(+) + laurate + holo-[acyl-carrier protein] | intracellular | 3.1.2.14, 3.1.2.21 | - | -
MNXR36128_i: Decanoyl-[acyl-carrier protein]:malonyl-[acyl-carrier-protein] C-acyltransferase (decarboxylating) | CO(2) + 3-Oxododecanoyl-[acp] + holo-[acyl-carrier protein] ⇌ decanoyl-[acyl-carrier protein] + carboxyacetyl-[acyl-carrier protein] | intracellular | 2.3.1.179, 2.3.1.180, 2.3.1.41, 2.3.1.85, 2.3.1.86 | G5S_0116 | -
MNXR1825_i: Decanoyl-[acyl-carrier protein]:malonyl-CoA C-acyltransferase(decarboxylating, oxoacyl- and enoyl-reducing) | H(+) + NADH(2-) + trans-Dec-2-enoyl-[acp] ⇌ decanoyl-[acyl-carrier protein] + NAD(+) | intracellular | 1.3.1.9, 2.3.1.86 | G5S_0728 | -
MNXR1826_i: Decanoyl-[acyl-carrier protein]:malonyl-CoA C-acyltransferase(decarboxylating, oxoacyl- and enoyl-reducing and thioester-hydrolysing) | H(+) + trans-Dec-2-enoyl-[acp] + NADPH ⇌ decanoyl-[acyl-carrier protein] + NADP(+) | intracellular | 1.3.1.10, 2.3.1.85 | G5S_0728 | -
MNXR1848_i: Octanoyl-[acyl-carrier protein]:malonyl-CoA C-acyltransferase(decarboxylating, oxoacyl- and enoyl-reducing and thioester-hydrolysing) | H(+) + trans-Oct-2-enoyl-[acp] + NADPH ⇌ NADP(+) + octanoyl-[acyl-carrier protein] | intracellular | 1.3.1.10, 2.3.1.85 | G5S_0728 | -
MNXR1846_i: Hexanoyl-[acyl-carrier protein]:oxoacyl- and enoyl-reducing and thioester-hydrolysing) | H(+) + trans-Hex-2-enoyl-[acp] + NADPH ⇌ Hexanoyl-[acp] + NADP(+) | intracellular | 1.3.1.10, 2.3.1.85 | G5S_0728 | -
MNXR36126_i: hexanoyl-[acyl-carrier protein]:malonyl-[acyl-carrier-protein] C-acyltransferase (decarboxylating) | CO(2) + 3-Oxooctanoyl-[acp] + holo-[acyl-carrier protein] ⇌ carboxyacetyl-[acyl-carrier protein] + Hexanoyl-[acp] | intracellular | 2.3.1.179, 2.3.1.180, 2.3.1.41, 2.3.1.85, 2.3.1.86 | G5S_0116 | -
MNXR1845_i: Hexanoyl-[acyl-carrier protein]:malonyl-CoA C-acyltransferase(decarboxylating, oxoacyl- and enoyl-reducing) | H(+) + NADH(2-) + trans-Hex-2-enoyl-[acp] ⇌ Hexanoyl-[acp] + NAD(+) | intracellular | 1.3.1.9, 2.3.1.86 | G5S_0728 | -
MNXR1831_i: Tetradecanoyl-[acyl-carrier protein]:malonyl-CoA C-acyltransferase(decarboxylating, oxoacyl- and enoyl-reducing) | H(+) + NADH(2-) + trans-Tetradec-2-enoyl-[acp] ⇌ myristoyl-[acyl-carrier protein] + NAD(+) | intracellular | 1.3.1.9, 2.3.1.86 | G5S_0728 | -
MNXR1847_i: Octanoyl-[acyl-carrier protein]:malonyl-CoA C-acyltransferase(decarboxylating, oxoacyl- and enoyl-reducing) | H(+) + NADH(2-) + trans-Oct-2-enoyl-[acp] ⇌ NAD(+) + octanoyl-[acyl-carrier protein] | intracellular | 1.3.1.9, 2.3.1.86 | G5S_0728 | -
MNXR1843_i: Butyryl-[acyl-carrier protein]:malonyl-CoA C-acyltransferase(decarboxylating, oxoacyl- and enoyl-reducing) | H(+) + NADH(2-) + But-2-enoyl-[acyl-carrier protein] ⇌ Butyryl-[acp] + NAD(+) | intracellular | 1.3.1.9, 2.3.1.86 | G5S_0728 | -
MNXR36125_i: butyryl-[acyl-carrier protein]:malonyl-[acyl-carrier-protein] C-acyltransferase (decarboxylating) | CO(2) + 3-Oxohexanoyl-[acp] + holo-[acyl-carrier protein] ⇌ carboxyacetyl-[acyl-carrier protein] + Butyryl-[acp] | intracellular | 2.3.1.179, 2.3.1.180, 2.3.1.41, 2.3.1.85, 2.3.1.86 | G5S_0116 | -
MNXR1844_i: Butyryl-[acyl-carrier protein]:malonyl-CoA C-acyltransferase(decarboxylating, oxoacyl- and enoyl-reducing and thioester-hydrolysing) | H(+) + But-2-enoyl-[acyl-carrier protein] + NADPH ⇌ Butyryl-[acp] + NADP(+) | intracellular | 1.3.1.10 | G5S_0728 | -
MNXR36127_i: Octanoyl-[acyl-carrier protein]:malonyl-[acyl-carrier-protein] C-acyltransferase (decarboxylating) | CO(2) + 3-Oxodecanoyl-[acp] + holo-[acyl-carrier protein] ⇌ carboxyacetyl-[acyl-carrier protein] + octanoyl-[acyl-carrier protein] | intracellular | 2.3.1.179, 2.3.1.180, 2.3.1.41, 2.3.1.85, 2.3.1.86 | G5S_0116 | -
MNXR35619_i: Malonyl-CoA:[acyl-carrier-protein] S-malonyltransferase | CoA + carboxyacetyl-[acyl-carrier protein] ⇌ malonyl-CoA(5-) + holo-[acyl-carrier protein] | intracellular | 2.3.1.0, 2.3.1.39, 2.3.1.85, 2.3.1.86 | G5S_0840 | -
MNXR358_i: Acetyl-CoA:carbon-dioxide ligase (ADP-forming) | H(+) + malonyl-CoA(5-) + ADP + phosphate ⇌ acetyl-CoA(4-) + ATP + bicarbonate | intracellular | 6.4.1.2 | G5S_0684 or G5S_0720 or G5S_0951 or G5S_0952 | -

Genes: G5S_0728, G5S_0394, G5S_0116, G5S_0841, G5S_0839, G5S_0840, G5S_0684, G5S_0720, G5S_0951, G5S_0952